One subsystem of blankName (saracardoso/Metabolic_Models), a genome-scale metabolic model of Homo sapiens: 21 reactions and 29 genes.

reaction | equation | compartment | EC | gene rule | PMID
MAR04130 | ATP + galactose → ADP + alpha-D-galactose-1-phosphate + H+ | cytosol | 2.7.1.6 | GALK1 or GALK2 | -
MAR04131 | glucose-1-phosphate + UDP-galactose ⇌ alpha-D-galactose-1-phosphate + UDP-glucose | cytosol | 2.7.7.12 | GALT | -
MAR08767 | alpha-D-galactose-1-phosphate + H+ + UTP → PPi + UDP-galactose | cytosol | 2.7.7.12 | GALT | -
MAR04128 | UDP-galactose ⇌ UDP-glucose | cytosol | 5.1.3.2 | GALE | 191453, 845161
MAR04132 | galactose-1-phosphate + UDP-glucose → glucose-1-phosphate + UDP-galactose | cytosol | 2.7.7.12 | GALT | 10993714
MAR03944 | glucose-1-phosphate + H+ + UTP → PPi + UDP-glucose | cytosol | 2.7.7.9 | UGP2 | 223665, 4433565, 4436332, 6318818, 6320876, 8612650
MAR04303 | H2O + sucrose → fructose + glucose | extracellular | 3.2.1.10, 3.2.1.20, 3.2.1.48 | SI or GAA or GANC or MGAM | 12055199
MAR04832 | 3-keto-beta-D-galactose + glucose → 3-ketolactose + H2O | extracellular | 3.2.1.23 | LCT and GLB1L and GLB1 and TMPPE | 3109378 Closed in the default model.
MAR04831 | lactose + NAD+ ⇌ 3-ketolactose + H+ + NADH | extracellular | 1.1.99.13 | - | -
MAR04414 | ATP + galactose → ADP + galactose-1-phosphate + H+ | cytosol | 2.7.1.6 | GALK1 or GALK2 or FAM227B | 8908517
MAR04415 | H2O + lactose → galactose + glucose | extracellular | 3.2.1.23, 3.2.1.108 | LCT and GLB1L and GLB1 and TMPPE | 6786877 Closed in the default model.
MAR04416 | galactosylglycerol + H2O → galactose + glycerol | extracellular | 3.2.1.22, 3.2.1.23 | GLA or GLB1 or RPL36A | 3569296 Closed in the default model.
MAR07674 | glucose + UDP-galactose → H+ + lactose + UDP | Golgi apparatus | 2.4.1.22 | B4GALT1 or B4GALT2 or LALBA | - Closed in the default model.
MAR08761 | ATP + D-tagatose → ADP + D-tagatose-6-phosphate + H+ | cytosol | 2.7.1.3 | KHK | -
MAR04774 | CDP + H+ + tagatose-1,6-bisphosphate ⇌ CTP + D-tagatose-6-phosphate | cytosol | 2.7.1.11 | PFKP or PFKL or PFKM | 131802, 1810251, 193556, 2987258, 6091737
MAR04775 | D-tagatose-6-phosphate + ITP ⇌ H+ + IDP + tagatose-1,6-bisphosphate | cytosol | 2.7.1.11 | PFKP or PFKL or PFKM | 131802, 1810251
MAR08762 | D-tagatose-6-phosphate ⇌ DHAP + glyceraldehyde | cytosol | 4.1.2.13 | ALDOC or ALDOB or ALDOA or LOC112694756 | -
D-Tagatose 1-Phosphate D-Glyceraldehyde-3-Phosphate-Lyase | D-Tagatose 1-Phosphate ⇌ DHAP + glyceraldehyde | cytosol | 4.1.2.13 | ALDOB | 2996495, 6284103, 6298387
MAR08764 | H2O + lactose → galactose + glucose | lysosome | 3.2.1.108 | LCT | - Closed in the default model.
MAR08766 | galactose + H+ + NADPH ⇌ galactitol + NADP+ | cytosol | 1.1.1.21 | AKR1B1 or AKR1B10 | -
Ketohexokinase (D-Tagatose) | ATP + D-tagatose → ADP + H+ + D-Tagatose 1-Phosphate | cytosol | 2.7.1.3 | KHK | 2996495, 6284103, 6298387

Subsystem: Galactose metabolism